all_models_refined (auz107/DS_Lab): Vitamin A Metabolism
Organism: Mus musculus
32 reactions and 12 genes.

1. Beta-Carotene dioxygenase, EC 1.13.11.63, 1.14.99.36
   Beta-Carotene + O2 -> 2 All-trans-Retinal  (cytosol)
   Genes: Bco1

2. Retinal dehydrogenase, EC 1.2.1.36
   H2O + Nicotinamide adenine dinucleotide + All-trans-Retinal <-> 2 H+ + Nicotinamide adenine dinucleotide - reduced + Retinoate  (cytosol)

3. 4-oxo-retinoic acid formation (oxidation)
   O2 + 2 Retinoate -> 2 4-oxo-retonoic acid  (cytosol)

4. 13-cis-4-oxo-retinoic acid isomerase
   4-oxo-retonoic acid <-> 13__cis__oretn  (cytosol)

5. Retinoic acid hydroxylation (P450), EC 1.14.14.1
   H+ + Nicotinamide adenine dinucleotide phosphate - reduced + O2 + Retinoate -> H2O + 4 hydroxy retinoic acid + Nicotinamide adenine dinucleotide phosphate  (cytosol)

6. 13-cis-retinoic acid isomerase
   Retinoate <-> 13__cis__retn  (cytosol)
   Genes: (Gstm2) or (Gstm2)

7. 13-cis-4-oxo-retinoic acid formation (oxidation)
   2 13__cis__retn + O2 -> 2 13__cis__oretn  (cytosol)

8. Retinal dehydrogenase
   H2O + Nicotinamide adenine dinucleotide + retinal__cis__13 <-> 13__cis__retn + 2 H+ + Nicotinamide adenine dinucleotide - reduced  (cytosol)

9. Retinoyl CoA formation
   ATP C10H12N5O13P3 + Coenzyme A + Retinoate -> AMP C10H12N5O7P + Diphosphate + Retncoa c  (cytosol)

10. Retinal dehydrogenase (NADPH)
   H2O + Nicotinamide adenine dinucleotide phosphate + All-trans-Retinal -> 2 H+ + Nicotinamide adenine dinucleotide phosphate - reduced + Retinoate  (cytosol)

11. Retinal isomerase (11-cis), EC 5.2.1.3
   All-trans-Retinal <-> retinal__11__cis  (cytosol)

12. Retinol dehydrogenase (11-cis,NADH), EC 1.1.1.315
   Nicotinamide adenine dinucleotide + retinol__cis__11 <-> H+ + Nicotinamide adenine dinucleotide - reduced + retinal__11__cis  (cytosol)
   Genes: Rdh5

13. Retinal isomerase (9-cis)
   All-trans-Retinal <-> retinal__cis__9  (cytosol)

14. Retinol dehydrogenase (9-cis,NADH), EC 1.1.1.315
   Nicotinamide adenine dinucleotide + retinol__9__cis <-> H+ + Nicotinamide adenine dinucleotide - reduced + retinal__cis__9  (cytosol)
   Genes: Rdh5

15. Retinol dehydrogenase (all-trans), EC 1.1.1.1, 1.1.1.105
   Nicotinamide adenine dinucleotide + All-trans-Retinol <-> H+ + Nicotinamide adenine dinucleotide - reduced + All-trans-Retinal  (cytosol)
   Genes: (Rdh5) or (Rdh1)

16. Lecithin retinol acyltransferase
   Phosphatidylcholine (homo sapiens) + All-trans-Retinol -> Lysophosphatidylcholine (homo sapiens) + Fatty acid retinol  (cytosol)
   Genes: Lrat

17. Retinol dehydrogenase (all-trans,NADPH), EC 1.1.1.-, 1.1.1.300
   Nicotinamide adenine dinucleotide phosphate + All-trans-Retinol -> H+ + Nicotinamide adenine dinucleotide phosphate - reduced + All-trans-Retinal  (cytosol)
   Genes: (Rdh10) or (Rdh13) or (Rdh12) or (Rdh11) or (Sdr16c5) or (Rdh14) or (Rdh8)

18. Retinol acyltransferase
   Rtotal2coa c + All-trans-Retinol -> Coenzyme A + Fatty acid retinol  (cytosol)

19. Retinyl ester hydrolase (9-cis), extracellular
   9__cis__retfa + H2O -> R total 2 position + H+ + retinol__9__cis  (extracellular space)

20. Retinyl ester hydrolase (11-cis), extracellular
   11__cis__retfa + H2O -> R total 2 position + H+ + retinol__cis__11  (extracellular space)

21. Retinyl ester hydrolase, extracellular
   H2O + Fatty acid retinol -> R total 2 position + H+ + All-trans-Retinol  (extracellular space)

22. Retinol isomerase (11-cis), EC 5.2.1.7
   All-trans-Retinol <-> retinol__cis__11  (cytosol)

23. Lecithin retinol acyltransferase (11-cis)
   Phosphatidylcholine (homo sapiens) + retinol__cis__11 -> 11__cis__retfa + Lysophosphatidylcholine (homo sapiens)  (cytosol)

24. Retinyl ester hydrolase (11-cis)
   11__cis__retfa + H2O -> R total 2 position + H+ + retinol__cis__11  (cytosol)

25. Retinol dehydrogenase (11-cis,NADPH), EC 1.1.1.-
   Nicotinamide adenine dinucleotide phosphate + retinol__cis__11 -> H+ + Nicotinamide adenine dinucleotide phosphate - reduced + retinal__11__cis  (cytosol)
   Genes: (Rdh13) or (Rdh12) or (Rdh11) or (Rdh14) or (Sdr16c5)

26. Retinol isomerase (9-cis)
   All-trans-Retinol <-> retinol__9__cis  (cytosol)

27. Lecithin retinol acyltransferase (9-cis)
   Phosphatidylcholine (homo sapiens) + retinol__9__cis -> 9__cis__retfa + Lysophosphatidylcholine (homo sapiens)  (cytosol)

28. Retinyl ester hydrolase (9-cis)
   9__cis__retfa + H2O -> R total 2 position + H+ + retinol__9__cis  (cytosol)

29. Retinol dehydrogenase (9-cis,NADPH), EC 1.1.1.-
   Nicotinamide adenine dinucleotide phosphate + retinol__9__cis -> H+ + Nicotinamide adenine dinucleotide phosphate - reduced + retinal__cis__9  (cytosol)
   Genes: (Sdr16c5) or (Rdh13) or (Rdh12) or (Rdh11) or (Rdh14) or (Rdh8)

30. Retinol isomerase (13-cis)
   All-trans-Retinol <-> retinol__cis__13  (cytosol)

31. Retinol dehydrogenase (13-cis,NADH)
   Nicotinamide adenine dinucleotide + retinol__cis__13 <-> H+ + Nicotinamide adenine dinucleotide - reduced + retinal__cis__13  (cytosol)
   Genes: Rdh5

32. Retinal dehydrogenase (NADPH)
   H2O + Nicotinamide adenine dinucleotide phosphate + retinal__cis__13 -> 13__cis__retn + 2 H+ + Nicotinamide adenine dinucleotide phosphate - reduced  (cytosol)